Pathway: Integrated stress response (ISR) signaling pathway - Streptococcus equi subsp. zooepidemicus MGCS10565
KEGG pathway sez04156
Organism: Streptococcus equi subsp. zooepidemicus MGCS10565 (Prokaryotes > Bacteria > Bacilli > Streptococcus)
Projected from a reference pathway through KEGG orthologs, so not all of it need apply to this organism.
Class: Cellular Processes > Cell growth and death

[Genes]
* Sez_1975: tRNA-Met [K14230]
* Sez_1976: tRNA-Met [K14230]
* Sez_1978: tRNA-Met [K14230]
* Sez_1992: tRNA-Met [K14230]
* dnaK (Sez_0402): chaperone protein DnaK [K04043]
* groL (Sez_0146): heat shock protein 60 family chaperone GroEL [K04077; EC 5.6.1.7]
